Vitamin B6 metabolism in Roseburia intestinalis XB6B4
Subsystem of AGORA2 Roseburia intestinalis XB6B4, a genome-scale metabolic model of Roseburia intestinalis XB6B4, version 2.01. It holds 3 reactions and 5 genes.

- Glyceraldehyde 3-phosphate + L-glutamine + D-ribulose 5-phosphate(2-) → L-glutamate + 3 H2O + H+ + phosphate + Pyridoxal 5-phosphate in the cytosol. Pyridoxine biosynthesis glutamine amidotransferase (EC 2.4.2.-), encoded by (RO1_19510 or RO1_01370) or RO1_19500.
- L-glutamate + 2-Oxo-3-hydroxy-4-phosphobutanoate ⇌ 2-Oxoglutarate + O-Phospho-4-hydroxy-L-threonine in the cytosol. O-Phospho-4-hydroxy-L-threonine:2-oxoglutarate aminotransferase (EC 2.6.1.52), encoded by 718255.3.1615.peg.
- H2O + O-Phospho-4-hydroxy-L-threonine → 4-Hydroxy-L-threonine + phosphate in the cytosol. 4-Hydroxy-L-threonine synthase (EC 4.2.3.1), encoded by RO1_15390.

Genes: RO1_15390, 718255.3.1615.peg, RO1_19510, RO1_01370, RO1_19500